One subsystem of Lactobacillus rhamnosus strain Lrh3 (Tjmoutinho/Lactobacillus), a genome-scale metabolic model of Lacticaseibacillus rhamnosus: 9 reactions and 10 genes.
The model file names no subsystems; reactions are grouped by the subsystem or pathway that their identifiers have in BiGG, VMH, KEGG or MetaCyc, so a group may be only a fragment of its pathway.

reaction | equation | compartment | EC | gene rule | PMID
ATP:(R)-mevalonate 5-phosphotransferase | ATP + Mevalonic acid <=> ADP + H+ + 5-phosphomevalonate | cytosol | 2.7.1.36 | 47715_._157_._peg_._2290 | -
ATP:(R)-5-phosphomevalonate phosphotransferase | ATP + H+ + 5-phosphomevalonate <=> ADP + 5-diphosphomevalonate | cytosol | 2.7.4.2 | 47715_._157_._peg_._2030 | -
ATP:(R)-5-diphosphomevalonate carboxy-lyase (adding ATP; isopentenyl-diphosphate-forming) | ATP + 5-diphosphomevalonate => ADP + Phosphate + CO2 + Isopentenyldiphosphate | cytosol | 4.1.1.33 | 47715_._157_._peg_._2291 | -
trans,trans-Farnesyl-diphosphate:isopentenyl-diphosphate farnesyltranstransferase | Isopentenyldiphosphate + Farnesyldiphosphate => PPi + H+ + Geranylgeranyl diphosphate | cytosol | 2.5.1.29 | (47715_._157_._peg_._1903 or 47715_._157_._peg_._2946) or 47715_._157_._peg_._2947 | -
Isopentenyl-diphosphate delta3-delta2-isomerase | Isopentenyldiphosphate <=> DMAPP | cytosol | 5.3.3.2 | 47715_._157_._peg_._2292 | -
Dimethylallyl-diphosphate:isopentenyl-diphosphate | Isopentenyldiphosphate + DMAPP => PPi + H+ + Geranyldiphosphate | cytosol | 2.5.1.1 | 47715_._157_._peg_._2632 | -
Geranyl-diphosphate:isopentenyl-diphosphate geranyltrans-transferase | Isopentenyldiphosphate + Geranyldiphosphate => PPi + H+ + Farnesyldiphosphate | cytosol | 2.5.1.10 | 47715_._157_._peg_._2632 or 47715_._157_._peg_._2632 | -
Undecaprenyl diphosphate synthase | 8 Isopentenyldiphosphate + Farnesyldiphosphate <=> 8 PPi + 8 H+ + Bactoprenyl diphosphate | cytosol | 2.5.1.31 | 47715_._157_._peg_._183 | -
(R)-Mevalonate:NAD+ oxidoreductase (CoA-acetylating) | 2 NAD + CoA + Mevalonic acid <=> 2 NADH + 2 H+ + HMG-CoA | cytosol | 1.1.1.88 | 47715_._157_._peg_._1454 | -

Subsystem: Terpenoid backbone biosynthesis